Tetrahydrobiopterin metabolism in Escherichia coli KTE240
Subsystem of AGORA2 Escherichia coli KTE240, a genome-scale metabolic model of Escherichia coli KTE240, version 2.01. It holds 3 reactions and 2 genes.

1. 6, 7-Dihydropteridine Reductase (DHPR), EC 1.5.1.34
   6,7-dihydrobiopterin + H+ + NADH => NAD+ + 5,6,7,8-tetrahydrobiopterin  (cytosol)
   Genes: A19A_RS18165

2. GTP Cyclohydrolase I (GTPCI), EC 3.5.4.16
   GTP + H2O => 7,8-dihydroneopterin 3-triphosphate(4-) + Formate + H+  (cytosol)
   Genes: 1181782.3.2438_1.peg

3. NADPH:6, 7-Dihydropteridine Oxidoreductase Ec:1.5.1.34 (r0398)
   6,7-dihydrobiopterin + H+ + NADPH => NADP+ + 5,6,7,8-tetrahydrobiopterin  (cytosol)
   Genes: A19A_RS18165